Model Exported from COBRA Toolbox (emilpaulitz/PCM): MetaCyc:NAD de novo biosynthesis I
Organism: an organism or community that the file does not name
6 reactions and 2 genes.

1. L-aspartate:oxygen oxidoreductase, EC 1.4.3.16
   O2, oxygen + Aspartate -> Hydrogen peroxide + iminoaspartate  (chloroplast)
   Genes: ATJea_5G22660
   Rhea 25876, 25877; KEGG R00481; MetaNetX MNXR198894

2. Quinolinate synthase, EC 2.5.1.72
   glycerone phosphate + iminoaspartate -> 2 H2O, water + Orthophosphate + H+, proton + quinolinate  (chloroplast)
   Genes: ATJea_5G49270
   Rhea 25888, 25889; KEGG R04292; MetaNetX MNXR195550

3. deamido-NAD+:L-glutamine amido-ligase (AMP-forming), EC 6.3.5.1
   H2O, water + Adenosine 5-triphosphate + Glutamine + Deamino-NAD+ -> NAD+ + Diphosphate, Pyrophosphate + Adenosine 5-monophosphate + Glutamate + H+, proton  (chloroplast)
   Rhea 24384, 24385; KEGG R00257; MetaNetX MNXR190938
   Note: Evidence and GPR from Uniprot or BRENDA

4. quinolinic acid phosphoribosyltransferase, EC 2.4.2.19
   2 H+, proton + 5-Phosphoribosyl 1-pyrophosphate + quinolinate -> CO2, carbon dioxide + Diphosphate, Pyrophosphate + Nicotinic acid ribonucleotide  (chloroplast)
   Rhea 12733, 12734; KEGG R03348; MetaNetX MNXR188515

5. ATP:nicotinamide-nucleotide adenylyltransferase, EC 2.7.7.1, 2.7.7.18
   Adenosine 5-triphosphate + H+, proton + Nicotinic acid ribonucleotide -> Diphosphate, Pyrophosphate + Deamino-NAD+  (chloroplast)
   Rhea 22860, 22861; KEGG R03005; MetaNetX MNXR188513
   Note: Evidence and GPR from Uniprot or BRENDA

6. deamido-NAD+:ammonia ligase (AMP-forming), EC 6.3.1.5, 6.3.5.1
   Adenosine 5-triphosphate + Ammonia + Deamino-NAD+ -> NAD+ + Diphosphate, Pyrophosphate + Adenosine 5-monophosphate + H+, proton  (chloroplast)
   Rhea 21188, 21189; KEGG R00189; MetaNetX MNXR188487
   Note: Evidence and GPR from Uniprot or BRENDA

Genes: ATJea_5G22660, ATJea_5G49270